One subsystem of output (mishakula-group/BioEMMA_article), a genome-scale metabolic model of an organism or community that the file does not name: 12 reactions and 5 genes.

1. sn-Glycero-3-phosphocholine glycerophosphohydrolase, EC 3.1.4.46
   H2O + Glycerophosphocholine → H+ + Choline + Glycerol-3-phosphate  (cytosol)
   Genes: GJPNBCKF_00962

2. glycerol-3-phosphate dehydrogenase (menaquinone 7), EC 1.1.5.3
   Glycerol-3-phosphate + Menaquinone 7 → Glycerone-phosphate + mql7  (cytosol)
   Genes: GJPNBCKF_00964 and GJPNBCKF_00965 and GJPNBCKF_00966 and GJPNBCKF_02756

3. sn-glycerol 3-phosphate:ubiquinone-8 oxidoreductase, EC 1.1.5.3
   Glycerol-3-phosphate + Ubiquinone-8 → Glycerone-phosphate + Ubiquinol-8  (cytosol)
   Genes: GJPNBCKF_00964 and GJPNBCKF_00965 and GJPNBCKF_00966 and GJPNBCKF_02756

4. glycerol-3-phosphate dehydrogenase (menaquinone-8), EC 1.1.5.3
   Glycerol-3-phosphate + Menaquinone 8 → Glycerone-phosphate + Menaquinol 8  (cytosol)
   Genes: GJPNBCKF_00964 and GJPNBCKF_00965 and GJPNBCKF_00966 and GJPNBCKF_02756

5. anaerobic glycerol-3-phosphate dehydrogenase, EC 1.1.5.3
   Glycerol-3-phosphate + 2-Demethylmenaquinone 8 → Glycerone-phosphate + 2-Demethylmenaquinol 8  (cytosol)
   Genes: GJPNBCKF_00964 and GJPNBCKF_00965 and GJPNBCKF_00966 and GJPNBCKF_02756

6. glycerol-3-phosphate dehydrogenase (methylmenaquinone 7), EC 1.1.5.3
   Glycerol-3-phosphate + methylmenaquinone 7 → Glycerone-phosphate + methymenaquinol 7  (cytosol)
   Genes: GJPNBCKF_00964 and GJPNBCKF_00965 and GJPNBCKF_00966 and GJPNBCKF_02756

7. sn-glycerol 3-phosphate:ubiquinone oxidoreductase, EC 1.1.5.3
   Glycerol-3-phosphate + Q → Glycerone-phosphate + QH2  (cytosol)
   Genes: GJPNBCKF_00964 and GJPNBCKF_00965 and GJPNBCKF_00966 and GJPNBCKF_02756

8. sn-glycerol 3-phosphate:quinone oxidoreductase, EC 1.1.5.3
   Glycerol-3-phosphate + Chinone → Glycerone-phosphate + Quinol  (cytosol)
   Genes: GJPNBCKF_00964 and GJPNBCKF_00965 and GJPNBCKF_00966 and GJPNBCKF_02756

9. 1-(sn-glycero-3-phospho)-1D-myo-inositol glycerophosphohydrolase, EC 3.1.4.46
   H2O + sn-glycero-3-Phospho-1-inositol → H+ + Glycerol-3-phosphate + L-Inositol  (cytosol)
   Genes: GJPNBCKF_00962

10. sn-Glycero-3-phosphoethanolamine glycerophosphohydrolase, EC 3.1.4.46
   H2O + Glycerophosphoethanolamine → H+ + Aminoethanol + Glycerol-3-phosphate  (cytosol)
   Genes: GJPNBCKF_00962

11. Glycerophosphodiester phosphodiesterase (Glycerophosphoserine), EC 3.1.4.46
   H2O + Glycerophosphoserine → H+ + L-Serine + Glycerol-3-phosphate  (cytosol)
   Genes: GJPNBCKF_00962

12. Glycerophosphodiester phosphodiesterase (Glycerophosphoglycerol), EC 3.1.4.46
   H2O + Glycerophosphoglycerol → H+ + Glycerol-3-phosphate + Glycerol  (cytosol)
   Genes: GJPNBCKF_00962

Subsystem: glycerophosphodiester degradation